One subsystem of bsubtilis (hollowjellyfish0405/GEM-Analysis-gapseq-AlphaGEM-Zebrafish), a genome-scale metabolic model of an organism or community that the file does not name: 7 reactions and 4 genes.

- H2O + L-Cysteine → H+ + Pyruvate + NH3 + H2S in the cytosol. L-Cysteine hydrogen-sulfide-lyase (deaminating; pyruvate-forming) (EC 4.4.1.1, 4.2.1.15), encoded by sp_O05394_O05394 or sp_O31631_O31631 or sp_O31632_O31632 or sp_Q08432_Q08432.
- H2O + L-Cystine ⇌ Pyruvate + NH3 + Thiocysteine in the cytosol. L-Cystine L-Cysteine-lyase (deaminating) (EC 4.4.1.1, 4.2.1.15), encoded by sp_O05394_O05394 or sp_O31631_O31631 or sp_O31632_O31632 or sp_Q08432_Q08432.
- H2O + Cystathionine → Pyruvate + NH3 + Homocysteine in the cytosol. Cystathionine L-homocysteine-lyase (deaminating) (EC 4.4.1.13, 4.4.1.6, 4.4.1.8), encoded by sp_O05394_O05394 or sp_O31631_O31631 or sp_O31632_O31632 or sp_Q08432_Q08432.
- H2O + Selenocystathionine → Pyruvate + NH3 + Selenohomocysteine in the cytosol. Selenocystathionine L-homocysteine-lyase (deaminating) (EC 4.4.1.13, 4.4.1.6, 4.4.1.8), encoded by sp_O05394_O05394 or sp_O31631_O31631 or sp_O31632_O31632 or sp_Q08432_Q08432.
- H2O + H+ + S-Alkyl-L-cysteine → Pyruvate + NH3 + Alkyl thiol in the cytosol. S-Alkyl-L-cysteine alkylthiol-lyase (deaminating) (EC 4.4.1.13, 4.4.1.6, 4.4.1.8), encoded by sp_O05394_O05394 or sp_O31631_O31631 or sp_O31632_O31632 or sp_Q08432_Q08432.
- H2O + H+ + S-Aryl-L-cysteine → Pyruvate + NH3 + RSH in the cytosol. RS-CH2-CH(NH3+)COO- thiol-lyase (deaminating) (EC 4.4.1.13, 4.4.1.6, 4.4.1.8), encoded by sp_O05394_O05394 or sp_O31631_O31631 or sp_O31632_O31632 or sp_Q08432_Q08432.
- H2O + (2R)-2-azaniumyl-4-{[(2R)-2-azaniumyl-2-carboxylatoethyl]sulfanyl}butanoate → Pyruvate + NH3 + Homocysteine in the cytosol. L-cystathionine L-homocysteine-lyase (deaminating; pyruvate-forming) (EC 4.4.1.13, 4.4.1.6, 4.4.1.8), encoded by sp_O05394_O05394 or sp_O31631_O31631 or sp_O31632_O31632 or sp_Q08432_Q08432.

Subsystem: glucosinolate biosynthesis from pentahomomethionine